SRR9205536.asm1 (Gibbons-Lab/2021_microbiome_course_data): Glycolysis / Gluconeogenesis
Organism: an organism or community that the file does not name
29 reactions and 36 genes.
The model file names no subsystems; reactions are grouped by the subsystem or pathway that their identifiers have in BiGG, VMH, KEGG or MetaCyc, so a group may be only a fragment of its pathway.

- Ethanol + NADP+ <=> Acetaldehyde + H+ + NADPH in the cytosol. Alcohol dehydrogenase (ethanol, NADP) (EC 1.1.1.1, 1.1.1.184, 1.1.1.2, 1.1.1.21, 1.1.1.71), encoded by k141_5_87.
- D-Glycerate 2-phosphate <=> H2O + Phosphoenolpyruvate in the cytosol. Enolase (EC 4.2.1.11), encoded by k141_68_382.
- ADP + H+ + Phosphoenolpyruvate => ATP + Pyruvate in the cytosol. Pyruvate kinase (EC 2.7.1.40), encoded by k141_22_8 or k141_30_57.
- L-Lactate + NAD+ <=> H+ + NADH + Pyruvate in the cytosol. L-lactate dehydrogenase (EC 1.1.1.27), encoded by k141_68_403.
- CoA + NAD+ + Pyruvate => Acetyl-CoA + CO2 + NADH in the cytosol. Pyruvate dehydrogenase (EC 1.2.1.51, 1.2.4.1, 1.8.1.4, 2.3.1.12), encoded by k141_53_81 or k141_61_1.
- CoA + 2 Oxidized ferredoxin + Pyruvate => Acetyl-CoA + CO2 + 2 Reduced ferredoxin + H+ in the cytosol. Pyruvate-ferredoxin oxidoreductase (EC 1.2.7.1, 1.2.7.11), encoded by k141_30_28 or (k141_30_28 and k141_53_97 and k141_53_98 and k141_53_99).
- ATP + H2O + Pyruvate => AMP + 2 H+ + Phosphoenolpyruvate + Phosphate in the cytosol. Phosphoenolpyruvate synthase (EC 2.7.9.2), encoded by k141_31_62.
- D-Glucose 1-phosphate + H2O => D-Glucose + Phosphate in the cytosol. Glucose-1-phosphatase (EC 3.1.3.10), encoded by k141_49_20.
- D-Glucose (glc__bD_c) <=> D-Glucose (glc__D_c) in the cytosol. Aldose 1-epimerase (glucose), encoded by k141_42_22.
- ATP + D-Glucose => ADP + D-Glucose 6-phosphate + H+ in the cytosol. Hexokinase (D-glucose:ATP) (EC 2.7.1.1, 2.7.1.2), encoded by k141_35_3 or k141_68_118.
- D-Glucose 6-phosphate + H2O => D-Glucose + Phosphate in the cytosol. Glucose-6-phosphate phosphatase (EC 3.1.3.58, 3.1.3.9), encoded by k141_49_20.
- D-Glucose 6-phosphate <=> D-Fructose 6-phosphate in the cytosol. Glucose-6-phosphate isomerase (EC 5.3.1.9), encoded by k141_5_221.
- D-Fructose 6-phosphate <=> Dihydroxyacetone + Glyceraldehyde 3-phosphate in the cytosol. Fructose 6-phosphate aldolase (EC 4.1.2), encoded by k141_65_1.
- D-Fructose 1,6-bisphosphate <=> Dihydroxyacetone phosphate + Glyceraldehyde 3-phosphate in the cytosol. Fructose-bisphosphate aldolase (EC 4.1.2.13), encoded by k141_53_135 or k141_68_294.
- Dihydroxyacetone phosphate <=> Glyceraldehyde 3-phosphate in the cytosol. Triose-phosphate isomerase (EC 5.3.1.1), encoded by k141_19_161 or k141_37_96.
- Glyceraldehyde 3-phosphate + NAD+ + Phosphate <=> 3-Phospho-D-glyceroyl phosphate + H+ + NADH in the cytosol. Glyceraldehyde-3-phosphate dehydrogenase (EC 1.2.1.12, 1.2.1.59), encoded by k141_50_29.
- 3-Phospho-D-glycerate + ATP <=> 3-Phospho-D-glyceroyl phosphate + ADP in the cytosol. Phosphoglycerate kinase (EC 2.7.2.3), encoded by k141_19_161.
- Beta D glucose 6 phosphate <=> D-Fructose 6-phosphate in the cytosol. Glucose 6 phosphate isomerase (EC 5.3.1.9), encoded by k141_5_221.
- ATP + D-Fructose 6-phosphate => ADP + D-Fructose 1,6-bisphosphate + H+ in the cytosol. Phosphofructokinase (EC 2.7.1.11), encoded by k141_13_107 or k141_5_118 or (k141_13_107 and k141_5_118).
- D-Fructose 1,6-bisphosphate + H2O => D-Fructose 6-phosphate + Phosphate in the cytosol. Fructose-bisphosphatase (EC 3.1.3.11), encoded by k141_30_34.
- Alpha-D-glucose 6 phosphate <=> D-Fructose 6-phosphate in the cytosol. Glucose-6-phosphateisomerase,glycosome, encoded by k141_5_221.
- D-Fructose 1,6-bisphosphate + H+ + Phosphate => D-Fructose 6-phosphate + Diphosphate in the cytosol. Phosphofructokinase (ppi-dependent (EC 2.7.1.90), encoded by k141_13_107.
- D-Glucose 1-phosphate + H2O => D-Glucose + Phosphate in the periplasm. Glucose-1-phosphatase (EC 3.1.3.10), encoded by k141_66_29.
- Dihydrolipolprotein H2S2X + NAD+ => H+ + Lipoylprotein S2X + NADH in the cytosol. Glycine-cleavage complex (EC 1.8.1.4), encoded by k141_53_81 or k141_61_1 or (k141_53_81 and k141_61_1) or (k141_53_81 and k141_68_343 and k141_68_404).
- GTP + Oxaloacetate => CO2 + GDP + Phosphoenolpyruvate in the cytosol. Phosphoenolpyruvate carboxykinase (GTP) (EC 4.1.1.32), encoded by k141_68_154.
- D-Glucose 1-phosphate <=> Alpha-D-glucose 6 phosphate in the cytosol. Phosphoglucomutase (EC 5.4.2.2, 5.4.2.5), encoded by k141_53_65.
- D-Glycerate 2-phosphate <=> 3-Phospho-D-glycerate in the cytosol. Phosphoglycerate mutase (EC 5.4.2.1, 5.4.2.11, 5.4.2.12), encoded by k141_13_24 or k141_53_137.
- Glycogen C6H10O5 => Branching glycogen in the cytosol. 1,4-alpha-glucan branching enzyme (glycogen -> bglycogen) (EC 2.4.1.18), encoded by k141_27_12 or k141_47_23.
- Branching glycogen => Glycogen C6H10O5 in the cytosol. Glycogen debranching enzyme (bglycogen -> glycogen) (EC 2.4.1.18), encoded by k141_37_68.

Genes: k141_5_87, k141_68_382, k141_65_1, k141_53_135, k141_68_294, k141_30_34, k141_49_20, k141_66_29, k141_5_221, k141_42_22, k141_50_29, k141_53_81, k141_61_1, k141_68_343, k141_68_404, k141_27_12, k141_47_23, k141_37_68, k141_35_3, k141_68_118, k141_68_403, k141_68_154, k141_13_107, k141_5_118, k141_53_65, k141_19_161, k141_13_24, k141_53_137, k141_30_28, k141_53_97, k141_53_98, k141_53_99, k141_31_62, k141_22_8, k141_30_57, k141_37_96